Path2Models BMID000000142523: Riboflavin metabolism
Organism: Helicobacter pylori (strain F32)
9 reactions and 6 genes.
The model assigns no subsystems; reactions are grouped by the KEGG pathway of their KEGG reaction, so a group may be only a fragment of its pathway. Arrows are two-way because the pipeline did not curate directions.

- H(+) + ATP + flavin mononucleotide <=> diphosphate(3-) + FAD in the intracellular. ATP:FMN adenylyltransferase (EC 2.7.7.2), encoded by HPF32_0946.
- 3 H2O + GTP <=> 2 H(+) + diphosphate(3-) + formate + 2,5-diamino-4-hydroxy-6-(5-phosphonatoribosylamino)pyrimidine(3-) in the intracellular. GTP 7,8-8,9-dihydrolase (diphosphate-forming) (EC 3.5.4.25), encoded by HPF32_0769 or HPF32_0771.
- H(+) + H2O + 2,5-diamino-4-hydroxy-6-(5-phosphonatoribosylamino)pyrimidine(3-) <=> NH4(+) + 5-amino-6-(5-phospho-D-ribosylamino)uracil in the intracellular. 2,5-Diamino-6-hydroxy-4-(5-phosphoribosylamino)-pyrimidine 2-aminohydrolase (EC 3.5.4.26), encoded by HPF32_1394.
- H(+) + 5-amino-6-(5-phospho-D-ribosylamino)uracil + NADPH <=> 5-amino-6-(5-phospho-D-ribitylamino)uracil + NADP(+) in the intracellular. 5-amino-6-(5-phosphoribitylamino)uracil:NADP+ 1'-oxidoreductase (EC 1.1.1.193), encoded by HPF32_1394.
- H(+) + 1-deoxy-L-glycero-tetrulose 4-phosphate + formate <=> D-ribulose 5-phosphate(2-) in the intracellular. D-ribulose 5-phosphate formate-lyase (L-3,4-dihydroxybutan-2-one 4-phosphate-forming) (EC 4.1.99.12), encoded by HPF32_0771.
- H(+) + flavin mononucleotide + ADP <=> riboflavin + ATP in the intracellular. ATP:riboflavin 5'-phosphotransferase (EC 2.7.1.26), encoded by HPF32_0946.
- H(+) + riboflavin + 5-amino-6-(D-ribitylamino)uracil <=> H(+) + 2 6,7-dimethyl-8-(1-D-ribityl)lumazine in the intracellular. 6,7-Dimethyl-8-(1-D-ribityl)lumazine:6,7-dimethyl-8-(1-D-ribityl)lumazine 2,3-butanediyltransferase (EC 2.5.1.9), encoded by HPF32_1480.
- H(+) + 6,7-dimethyl-8-(1-D-ribityl)lumazine + 2 H2O + phosphate <=> H(+) + 1-deoxy-L-glycero-tetrulose 4-phosphate + 5-amino-6-(D-ribitylamino)uracil in the intracellular. 5-amino-6-(D-ribitylamino)uracil butanedionetransferase (EC 2.5.1.78, 2.5.1.9), encoded by HPF32_0002.
- H(+) + CDP + flavin mononucleotide <=> riboflavin + CTP(3-) in the intracellular. CTP:riboflavin 5'-phosphotransferase (EC 2.7.1.161), encoded by HPF32_0946.

Genes: HPF32_0771, HPF32_0946, HPF32_0769, HPF32_1394, HPF32_0002, HPF32_1480